One subsystem of (lab-lpl)-(iLPL728).seqplus (pg42876/Project_DraftModels), a genome-scale metabolic model of Lactiplantibacillus plantarum WCFS1: 4 reactions and 6 genes.
The model file names no subsystems; reactions are grouped by the subsystem or pathway that their identifiers have in BiGG, VMH, KEGG or MetaCyc, so a group may be only a fragment of its pathway.

reaction | equation | compartment | EC | gene rule | PMID
nucleoside diphophate kinase ATPIDP | ATP + IDP <-> ADP + ITP | cytosol | 2.7.4.6 | COBRAProtein207 | -
deoxyguanosine kinase | ATP + Deoxyguanosine -> ADP + dGMP + H | cytosol | 2.7.1.113, 2.7.1.145, 2.7.1.74 | COBRAProtein254 or COBRAProtein253 | -
deoxyadenosine kinase | ATP + Deoxyadenosine -> ADP + dAMP + H | cytosol | 2.7.1.145, 2.7.1.74, 2.7.1.76 | COBRAProtein254 or COBRAProtein253 | -
purine nucleosidase guanosine | Guanosine + H2O -> Guanine + D Ribose | cytosol | 3.2.2.1, 3.2.2.8 | COBRAProtein228 or COBRAProtein227 or COBRAProtein226 | -

Subsystem: Purine metabolism